# C5-Branched dibasic acid metabolism - Xanthomonas citri pv. citri NT17
KEGG pathway xcn00660
Organism: Xanthomonas citri pv. citri NT17 (Prokaryotes > Bacteria > other Gammaproteobacteria > Xanthomonas)
Genes are placed on KEGG's reference pathway by orthology. The organism may not use every step.
Class: Metabolism > Carbohydrate metabolism

Isoleucine biosynthesis, pyruvate => 2-oxobutanoate (module M00535, partly present)
Step 1: Pyruvate => (R)-2-Methylmalate. Reaction R07399. No gene is listed for this step.
Step 2: (R)-2-Methylmalate <=> 2-Methylmaleate. (R)-2-Methylmalate <=> 2-Methylmaleate + H2O (R03896, EC 4.2.1.35). Catalysed by 3-isopropylmalate/(R)-2-methylmalate dehydratase large subunit: J169_03641; 3-isopropylmalate/(R)-2-methylmalate dehydratase small subunit: J169_03640.
Step 3: 2-Methylmaleate <=> D-erythro-3-Methylmalate. 2-Methylmaleate + H2O <=> D-erythro-3-Methylmalate (R03898, EC 4.2.1.35). Catalysed by 3-isopropylmalate/(R)-2-methylmalate dehydratase large subunit: J169_03641; 3-isopropylmalate/(R)-2-methylmalate dehydratase small subunit: J169_03640.
Step 4: D-erythro-3-Methylmalate <=> 2-Oxobutanoate. 2-Oxobutanoate + CO2 + NADH + H+ <=> D-erythro-3-Methylmalate + NAD+ (R00994, EC 1.1.1.85). Catalysed by 3-isopropylmalate dehydrogenase: J169_03639.

Further reactions
- Pyruvate => Parapyruvate. Parapyruvate <=> 2 Pyruvate (R00008, EC 4.1.3.17). Catalysed by 4-hydroxy-4-methyl-2-oxoglutarate aldolase: J169_04330.
- Pyruvate => (S)-2-Acetolactate. (S)-2-Acetolactate + CO2 <=> 2 Pyruvate (R00226, EC 2.2.1.6). Catalysed by acetolactate synthase I/II/III large subunit: J169_03635; acetolactate synthase II small subunit: J169_03636.
- Itaconate <=> Itaconyl-CoA. ATP + Itaconate + CoA <=> ADP + Orthophosphate + Itaconyl-CoA (R02404, EC 6.2.1.5). Catalysed by succinyl-CoA synthetase alpha subunit: J169_03419; succinyl-CoA synthetase beta subunit: J169_03420.
